# Glycerophospholipid metabolism - Dehalococcoides mccartyi CG1
KEGG pathway dmx00564
Organism: Dehalococcoides mccartyi CG1 (Prokaryotes > Bacteria > Chloroflexota > Dehalococcoides)
Derived from the reference map by orthology, which does not show that the pathway is active here.
Class: Metabolism > Lipid metabolism

## Reactions
  Phosphatidate => CDP-diacylglycerol. CTP + Phosphatidate <=> Diphosphate + CDP-diacylglycerol (R01799, EC 2.7.7.41). Catalysed by phosphatidate cytidylyltransferase: X792_01785.
  1,2-Diacyl-sn-glycerol => Phosphatidate. ATP + 1,2-Diacyl-sn-glycerol <=> ADP + Phosphatidate (R02240, EC 2.7.1.107). Catalysed by diacylglycerol kinase (ATP): X792_01990.
  sn-Glycerol 3-phosphate <=> Glycerone phosphate. sn-Glycerol 3-phosphate + NAD+ <=> Glycerone phosphate + NADH + H+ (R00842, EC 1.1.1.94). Catalysed by glycerol-3-phosphate dehydrogenase (NAD(P)+): X792_06550.
  sn-Glycerol 3-phosphate <=> Glycerone phosphate. sn-Glycerol 3-phosphate + NADP+ <=> Glycerone phosphate + NADPH + H+ (R00844, EC 1.1.1.94). Catalysed by glycerol-3-phosphate dehydrogenase (NAD(P)+): X792_06550.
  sn-Glycerol 3-phosphate => 1-Acyl-sn-glycerol 3-phosphate. Acyl phosphate + sn-Glycerol 3-phosphate <=> 1-Acyl-sn-glycerol 3-phosphate + Orthophosphate (R12241, EC 2.3.1.275). Catalysed by acyl phosphate:glycerol-3-phosphate acyltransferase: X792_06785, X792_00040, X792_04395, X792_06545, X792_08065.
